Riboflavin metabolism in Gardnerella vaginalis ATCC 14018 = JCM 11026
Subsystem of 585528.19 (emmamglass/bacterialvaginosis_interactions), a genome-scale metabolic model of Gardnerella vaginalis ATCC 14018 = JCM 11026. It holds 4 reactions and 3 genes.
The model file names no subsystems; reactions are grouped by the subsystem or pathway that their identifiers have in BiGG, VMH, KEGG or MetaCyc, so a group may be only a fragment of its pathway.
Gene identifiers with a prefix, such as clt:CM240_0372, appear to be sequence matches in KEGG and can belong to other species.

reaction | equation | compartment | EC | gene rule | PMID
rxn31834_c: 5-amino-6-(5-phosphoribitylamino)uracil phosphatase | 5-Amino-6--5-phosphoribitylaminouracil + H2O → 4--1-D-Ribitylamino-5-aminouracil + Phosphate | cytosol | 3.1.3.-, 3.1.3.104 | clt:CM240_0372 | -
rxn32424_c: ATP:riboflavin 5'-phosphotransferase | Riboflavin + ATP ⇌ FMN + ADP | cytosol | 2.7.1.26 | sbr:SY1_23010 or gvg:HMPREF0421_20346 | -
rxn33129_c: ATP:FMN adenylyltransferase | ATP + FMN → FAD + PPi | cytosol | 2.7.7.2 | sbr:SY1_23010 or gvg:HMPREF0421_20346 | -
rxn33436_c: Fad Pyrophosphatase | H2O + FAD → AMP + FMN + 2 H+ | cytosol | 3.6.1.18, 3.6.1.9 | - | -

Genes: clt:CM240_0372, sbr:SY1_23010, gvg:HMPREF0421_20346